Cardiolipin Biosynthesis CL(18:2(9Z,12Z)/18:0/14:0/14:0) (SMP0657102)

Organism: Rattus norvegicus
Category: Metabolite Pathway / Metabolic
Propagated by homology from SMP0217201

Summary
Cardiolipin (CL) is an important component of the inner mitochondrial membrane where it constitutes about 20% of the total lipid composition. It is essential for the optimal function of numerous enzymes that are involved in mitochondrial energy metabolism (Wikipedia). Cardiolipin biosynthesis occurs mainly in the mitochondria, but there also exists an alternative synthesis route for CDP-diacylglycerol that takes place in the endoplasmic reticulum. This second route may supplement this pathway. All membrane-localized enzymes are coloured dark green in the image. First, dihydroxyacetone phosphate (or glycerone phosphate) from glycolysis is used by the cytosolic enzyme glycerol-3-phosphate dehydrogenase [NAD(+)] to synthesize sn-glycerol 3-phosphate. Second, the mitochondrial outer membrane enzyme glycerol-3-phosphate acyltransferase esterifies an acyl-group to the sn-1 position of sn-glycerol 3-phosphate to form 1-acyl-sn-glycerol 3-phosphate (lysophosphatidic acid or LPA). Third, the enzyme 1-acyl-sn-glycerol-3-phosphate acyltransferase converts LPA into phosphatidic acid (PA or 1,2-diacyl-sn-glycerol 3-phosphate) by esterifying an acyl-group to the sn-2 position of the glycerol backbone. PA is then transferred to the inner mitochondrial membrane to continue cardiolipin synthesis. Fourth, magnesium-dependent phosphatidate cytidylyltransferase catalyzes the conversion of PA into CDP-diacylglycerol. Fifth, CDP-diacylglycerol--glycerol-3-phosphate 3-phosphatidyltransferase synthesizes phosphatidylglycerophosphate (PGP). Sixth, phosphatidylglycerophosphatase and protein-tyrosine phosphatase dephosphorylates PGP to form phosphatidylglycerol (PG). Last, cardiolipin synthase catalyzes the synthesis of cardiolipin by transferring a phosphatidyl group from a second CDP-diacylglycerol to PG. It requires a divalent metal cation cofactor.

References
PMID 15057822, PMID 22673903, PMID 15489334, PMID 15632090